Glycerophospholipid metabolism in an organism or community that the file does not name
Subsystem of Pseudomonas_E_yamanorum_MAG_01_testmultiplegenomes (TheMEMOLab/SalmonMicrobialGenomeAtlas_SMGA), a genome-scale metabolic model of an organism or community that the file does not name. It holds 3 reactions and 3 genes.
The model file names no subsystems; reactions are grouped by the subsystem or pathway that their identifiers have in BiGG, VMH, KEGG or MetaCyc, so a group may be only a fragment of its pathway.

1. sn Glycero 3 phosphocholine glycerophosphohydrolase, EC 3.1.4.2, 3.1.4.46
   H2O + Sn-Glycero-3-phosphocholine → H+ + Glycerol 3-phosphate + Choline  (cytosol)
   Genes: Pseudomonas_E_yamanorum_MAG_01__testmultiplegenomes.RAST.CDS.1370

2. sn Glycero 3 phosphoethanolamine glycerophosphohydrolase, EC 3.1.4.2, 3.1.4.46
   H2O + Sn-Glycero-3-phosphoethanolamine → H+ + Ethanolamine + Glycerol 3-phosphate  (cytosol)
   Genes: Pseudomonas_E_yamanorum_MAG_01__testmultiplegenomes.RAST.CDS.1370

3. ethanolamine ammonia lyase acetaldehyde forming, EC 4.3.1.7
   Ethanolamine → Ammonium + Acetaldehyde  (cytosol)
   Genes: Pseudomonas_E_yamanorum_MAG_01__testmultiplegenomes.RAST.CDS.1236 or Pseudomonas_E_yamanorum_MAG_01__testmultiplegenomes.RAST.CDS.1235

Genes: Pseudomonas_E_yamanorum_MAG_01__testmultiplegenomes.RAST.CDS.1236, Pseudomonas_E_yamanorum_MAG_01__testmultiplegenomes.RAST.CDS.1235, Pseudomonas_E_yamanorum_MAG_01__testmultiplegenomes.RAST.CDS.1370